Phycisphaera-mikurensis (paromita98/RECONSTRUCTION-OF-GENOME-SCALE-METABOLIC-MODEL): purine deoxyribonucleosides degradation II
Organism: Phycisphaera mikurensis
11 reactions.

1. Adenosine:phosphate alpha-D-ribosyltransferase (rxn01138_c0), EC 2.4.2.1
   Phosphate + Adenosine ⇌ Adenine + Ribose 1-phosphate  (cytosol)
   KEGG R01561; MetaNetX MNXR103343

2. Deoxyadenosine:orthophosphate ribosyltransferase (rxn01859_c0), EC 2.4.2.1
   Phosphate + Deoxyadenosine ⇌ Adenine + deoxyribose-1-phosphate  (cytosol)
   KEGG R02557; MetaNetX MNXR103344

3. Deoxyguanosine:orthophosphate ribosyltransferase (rxn01446_c0), EC 2.4.2.1
   Phosphate + Deoxyguanosine ⇌ Guanine + deoxyribose-1-phosphate  (cytosol)
   KEGG R01969; MetaNetX MNXR103346

4. guanosine:phosphate alpha-D-ribosyltransferase (rxn01548_c0), EC 2.4.2.1
   Phosphate + Guanosine ⇌ Ribose 1-phosphate + Guanine  (cytosol)
   KEGG R02147; MetaNetX MNXR103345

5. inosine:phosphate alpha-D-ribosyltransferase (rxn01358_c0), EC 2.4.2.1
   Phosphate + Inosine ⇌ Ribose 1-phosphate + HYXN  (cytosol)
   KEGG R01863; MetaNetX MNXR103347

6. Deoxyinosine:orthophosphate ribosyltransferase (rxn01985_c0), EC 2.4.2.1
   Phosphate + Deoxyinosine ⇌ HYXN + deoxyribose-1-phosphate  (cytosol)
   KEGG R02748; MetaNetX MNXR103348

7. deoxyuridine:orthophosphate 2-deoxy-D-ribosyltransferase (rxn01799_c0), EC 2.4.2.1
   Phosphate + Deoxyuridine ⇌ Uracil + deoxyribose-1-phosphate  (cytosol)
   KEGG R02484; MetaNetX MNXR97818

8. purine-nucleoside:phosphate ribosyltransferase (rxn01684_c0), EC 2.4.2.1
   Phosphate + Nebularine ⇌ Ribose 1-phosphate + Purine  (cytosol)
   KEGG R08368; MetaNetX MNXR103350

9. N-Ribosylnicotinamide:orthophosphate ribosyltransferase (rxn01646_c0), EC 2.4.2.1
   Phosphate + N-Ribosylnicotinamide → H+ + Ribose 1-phosphate + Nicotinamide  (cytosol)
   KEGG R02294; MetaNetX MNXR103048

10. Nicotinate D-ribonucleoside:orthophosphate ribosyltransferase (rxn01647_c0), EC 2.4.2.1
   Phosphate + Nicotinate D-ribonucleoside → H+ + Ribose 1-phosphate + Niacin  (cytosol)
   KEGG R02295; MetaNetX MNXR102011

11. Xanthosine:orthophosphate ribosyltransferase (rxn01649_c0), EC 2.4.2.1
   Phosphate + Xanthosine → Ribose 1-phosphate + XAN  (cytosol)
   KEGG R02297; MetaNetX MNXR103349